A KEGG organism pathway
Organism: Streptacidiphilus sp. P02-A3a (Prokaryotes > Bacteria > Actinomycetota > Streptacidiphilus)
The steps and any description are KEGG's general ones. This genome's genes are matched to them by orthology.

Reaction sequence 1
Step 1: Pyruvate => (S)-2-Acetolactate. (S)-2-Acetolactate + CO2 <=> 2 Pyruvate (R00226, EC 2.2.1.6). Catalysed by acetolactate synthase I/II/III large subunit: GXP74_33305; acetolactate synthase I/III small subunit: ilvN (GXP74_33300).
Step 2: (S)-2-Acetolactate <=> 3-Hydroxy-3-methyl-2-oxobutanoic acid (R05071, EC 1.1.1.86). Catalysed by ketol-acid reductoisomerase: ilvC (GXP74_33295).
Step 3: 3-Hydroxy-3-methyl-2-oxobutanoic acid => (R)-2,3-Dihydroxy-3-methylbutanoate. (R)-2,3-Dihydroxy-3-methylbutanoate + NADP+ <=> 3-Hydroxy-3-methyl-2-oxobutanoic acid + NADPH + H+ (R04440, EC 1.1.1.86). Catalysed by ketol-acid reductoisomerase: ilvC.
Alternative to steps 2-3: (S)-2-Acetolactate => (R)-2,3-Dihydroxy-3-methylbutanoate. (R)-2,3-Dihydroxy-3-methylbutanoate + NADP+ <=> (S)-2-Acetolactate + NADPH + H+ (R04439, EC 1.1.1.86). Catalysed by ketol-acid reductoisomerase: ilvC.
Step 4: (R)-2,3-Dihydroxy-3-methylbutanoate => 3-Methyl-2-oxobutanoic acid. (R)-2,3-Dihydroxy-3-methylbutanoate <=> 3-Methyl-2-oxobutanoic acid + H2O (R04441, EC 4.2.1.9). Catalysed by dihydroxy-acid dehydratase: ilvD (GXP74_36770).
Step 5: 3-Methyl-2-oxobutanoic acid <=> L-Valine. L-Valine + 2-Oxoglutarate <=> 3-Methyl-2-oxobutanoic acid + L-Glutamate (R01214, EC 2.6.1.42). Catalysed by branched-chain amino acid aminotransferase: GXP74_13945, GXP74_33255.
Step 6: New starting compound: 2-Oxobutanoate => (S)-2-Aceto-2-hydroxybutanoate. Pyruvate + 2-Oxobutanoate <=> (S)-2-Aceto-2-hydroxybutanoate + CO2 (R08648, EC 2.2.1.6). Catalysed by acetolactate synthase I/II/III large subunit: GXP74_33305; acetolactate synthase I/III small subunit: ilvN.
Step 7: (S)-2-Aceto-2-hydroxybutanoate <=> (R)-3-Hydroxy-3-methyl-2-oxopentanoate (R05069, EC 1.1.1.86). Catalysed by ketol-acid reductoisomerase: ilvC.
Step 8: (R)-3-Hydroxy-3-methyl-2-oxopentanoate => (R)-2,3-Dihydroxy-3-methylpentanoate. (R)-2,3-Dihydroxy-3-methylpentanoate + NADP+ <=> (R)-3-Hydroxy-3-methyl-2-oxopentanoate + NADPH + H+ (R05068, EC 1.1.1.86). Catalysed by ketol-acid reductoisomerase: ilvC.
Step 9: (R)-2,3-Dihydroxy-3-methylpentanoate => (S)-3-Methyl-2-oxopentanoic acid. (R)-2,3-Dihydroxy-3-methylpentanoate <=> (S)-3-Methyl-2-oxopentanoic acid + H2O (R05070, EC 4.2.1.9). Catalysed by dihydroxy-acid dehydratase: ilvD.
Step 10: (S)-3-Methyl-2-oxopentanoic acid <=> L-Isoleucine. L-Isoleucine + 2-Oxoglutarate <=> (S)-3-Methyl-2-oxopentanoic acid + L-Glutamate (R02199, EC 2.6.1.42). Catalysed by branched-chain amino acid aminotransferase: GXP74_13945, GXP74_33255.

Reaction sequence 2
Step 1: Oxaloacetate + Acetyl-CoA => Citrate. Citrate + CoA <=> Acetyl-CoA + H2O + Oxaloacetate (R00351, EC 2.3.3.1). Catalysed by citrate synthase: GXP74_04005, GXP74_07075.
Step 2: Citrate => Isocitrate. Citrate <=> cis-Aconitate + H2O (R01325, EC 4.2.1.3). Catalysed by aconitate hydratase: acnA (GXP74_31495). Then: Isocitrate <=> cis-Aconitate + H2O (R01900, EC 4.2.1.3). Catalysed by aconitate hydratase: acnA. Alternatively: Citrate <=> Isocitrate (R01324, EC 4.2.1.3). Catalysed by aconitate hydratase: acnA.
Step 3: Isocitrate => 2-Oxoglutarate. Isocitrate + NADP+ <=> Oxalosuccinate + NADPH + H+ (R01899, EC 1.1.1.42). Catalysed by isocitrate dehydrogenase: GXP74_25685. Then: Oxalosuccinate <=> 2-Oxoglutarate + CO2 (R00268, EC 1.1.1.42). Catalysed by isocitrate dehydrogenase: GXP74_25685. Alternatively: Isocitrate + NADP+ <=> 2-Oxoglutarate + CO2 + NADPH + H+ (R00267, EC 1.1.1.42). Catalysed by isocitrate dehydrogenase: GXP74_25685.

Reaction sequence 3
Step 1: L-Glutamate => N-Acetyl-L-glutamate. Acetyl-CoA + L-Glutamate <=> CoA + N-Acetyl-L-glutamate (R00259, EC 2.3.1.1). Catalysed by amino-acid N-acetyltransferase: GXP74_36875; glutamate N-acetyltransferase / amino-acid N-acetyltransferase: argJ (GXP74_13845); N-acetylglutamate synthase: GXP74_05240.
Step 2: N-Acetyl-L-glutamate => N-Acetyl-L-glutamate 5-phosphate. ATP + N-Acetyl-L-glutamate <=> ADP + N-Acetyl-L-glutamate 5-phosphate (R02649, EC 2.7.2.8). Catalysed by acetylglutamate kinase: argB (GXP74_13850).
Step 3: N-Acetyl-L-glutamate 5-phosphate => N-Acetyl-L-glutamate 5-semialdehyde. N-Acetyl-L-glutamate 5-semialdehyde + Orthophosphate + NADP+ <=> N-Acetyl-L-glutamate 5-phosphate + NADPH + H+ (R03443, EC 1.2.1.38). Catalysed by N-acetyl-gamma-glutamyl-phosphate reductase: GXP74_13840.
Step 4: N-Acetyl-L-glutamate 5-semialdehyde => N-Acetylornithine. N-Acetylornithine + 2-Oxoglutarate <=> N-Acetyl-L-glutamate 5-semialdehyde + L-Glutamate (R02283, EC 2.6.1.11). Catalysed by acetylornithine/N-succinyldiaminopimelate aminotransferase: GXP74_13855.
Step 5: N-Acetylornithine => L-Ornithine. N-Acetylornithine + L-Glutamate <=> L-Ornithine + N-Acetyl-L-glutamate (R02282, EC 2.3.1.35). Catalysed by glutamate N-acetyltransferase / amino-acid N-acetyltransferase: argJ.

Reaction sequence 4
Step 1: 3-Methyl-2-oxobutanoic acid + Acetyl-CoA => alpha-Isopropylmalate. alpha-Isopropylmalate + CoA <=> Acetyl-CoA + 3-Methyl-2-oxobutanoic acid + H2O (R01213, EC 2.3.3.13). Catalysed by 2-isopropylmalate synthase: leuA (GXP74_08220), GXP74_33245.
Step 2: alpha-Isopropylmalate => (2R,3S)-3-Isopropylmalate. alpha-Isopropylmalate <=> 2-Isopropylmaleate + H2O (R03968, EC 4.2.1.33). Catalysed by 3-isopropylmalate/(R)-2-methylmalate dehydratase large subunit: GXP74_02195, GXP74_11895, leuC (GXP74_33140); 3-isopropylmalate/(R)-2-methylmalate dehydratase small subunit: GXP74_02190, GXP74_11900, leuD (GXP74_33135). Then: (2R,3S)-3-Isopropylmalate <=> 2-Isopropylmaleate + H2O (R04001, EC 4.2.1.33). Catalysed by 3-isopropylmalate/(R)-2-methylmalate dehydratase large subunit: GXP74_02195, GXP74_11895, leuC; 3-isopropylmalate/(R)-2-methylmalate dehydratase small subunit: GXP74_02190, GXP74_11900, leuD.
Step 3: (2R,3S)-3-Isopropylmalate => 4-Methyl-2-oxopentanoate. (2R,3S)-3-Isopropylmalate + NAD+ <=> (2S)-2-Isopropyl-3-oxosuccinate + NADH + H+ (R04426, EC 1.1.1.85). Catalysed by 3-isopropylmalate dehydrogenase: GXP74_33260. Then: 4-Methyl-2-oxopentanoate + CO2 <=> (2S)-2-Isopropyl-3-oxosuccinate (R01652). Non-enzymatic.

Reaction sequence 5 (genes listed for only part of it)
Step 1: L-Aspartate => 4-Phospho-L-aspartate. ATP + L-Aspartate <=> ADP + 4-Phospho-L-aspartate (R00480, EC 2.7.2.4). Catalysed by aspartate kinase: GXP74_01820.
Step 2: 4-Phospho-L-aspartate => L-Aspartate 4-semialdehyde. L-Aspartate 4-semialdehyde + Orthophosphate + NADP+ <=> 4-Phospho-L-aspartate + NADPH + H+ (R02291, EC 1.2.1.11). Catalysed by aspartate-semialdehyde dehydrogenase: GXP74_00375.
Step 3: L-Aspartate 4-semialdehyde => L-2,4-Diaminobutanoate. L-Glutamate + L-Aspartate 4-semialdehyde <=> 2-Oxoglutarate + L-2,4-Diaminobutanoate (R06977, EC 2.6.1.76). Catalysed by diaminobutyrate-2-oxoglutarate transaminase: ectB (GXP74_22155), ectB (GXP74_29665).
Step 4: L-2,4-Diaminobutanoate => N(gamma)-Acetyldiaminobutyrate. Reaction R06978. No gene is listed for this step.
Step 5: N(gamma)-Acetyldiaminobutyrate => Ectoine. Reaction R06979. No gene is listed for this step.

Reaction sequence 6 (genes listed for only part of it)
Step 1: Pyruvate => (R)-2-Methylmalate. Reaction R07399. No gene is listed for this step.
Step 2: (R)-2-Methylmalate => 2-Methylmaleate. (R)-2-Methylmalate <=> 2-Methylmaleate + H2O (R03896, EC 4.2.1.35). Catalysed by 3-isopropylmalate/(R)-2-methylmalate dehydratase large subunit: GXP74_02195, GXP74_11895, leuC; 3-isopropylmalate/(R)-2-methylmalate dehydratase small subunit: GXP74_02190, GXP74_11900, leuD.
Step 3: 2-Methylmaleate => D-erythro-3-Methylmalate. 2-Methylmaleate + H2O <=> D-erythro-3-Methylmalate (R03898, EC 4.2.1.35). Catalysed by 3-isopropylmalate/(R)-2-methylmalate dehydratase large subunit: GXP74_02195, GXP74_11895, leuC; 3-isopropylmalate/(R)-2-methylmalate dehydratase small subunit: GXP74_02190, GXP74_11900, leuD.
Step 4: D-erythro-3-Methylmalate => 2-Oxobutanoate. 2-Oxobutanoate + CO2 + NADH + H+ <=> D-erythro-3-Methylmalate + NAD+ (R00994, EC 1.1.1.85). Catalysed by 3-isopropylmalate dehydrogenase: GXP74_33260.

Further reactions
2-Oxoglutarate <=> L-Glutamate. L-Alanine + 2-Oxoglutarate <=> Pyruvate + L-Glutamate (R00258, EC 2.6.1.2). Catalysed by alanine-synthesizing transaminase: GXP74_04885, GXP74_39545.
Links 2-Oxoglutarate + L-Phenylalanine and L-Glutamate + Phenylpyruvate. L-Phenylalanine + 2-Oxoglutarate <=> Phenylpyruvate + L-Glutamate (R00694, EC 2.6.1.1). Catalysed by aspartate aminotransferase: GXP74_35450.
Links 2-Oxoglutarate + L-Tyrosine and L-Glutamate + 3-(4-Hydroxyphenyl)pyruvate. L-Tyrosine + 2-Oxoglutarate <=> 3-(4-Hydroxyphenyl)pyruvate + L-Glutamate (R00734, EC 2.6.1.1). Catalysed by aspartate aminotransferase: GXP74_35450.
2-Oxoglutarate => Succinyl-CoA. 2 Reduced ferredoxin + Succinyl-CoA + CO2 + 2 H+ <=> 2 Oxidized ferredoxin + 2-Oxoglutarate + CoA (R01197, EC 1.2.7.11, 1.2.7.3). Catalysed by 2-oxoglutarate/2-oxoacid ferredoxin oxidoreductase subunit alpha: GXP74_04280, GXP74_26510; 2-oxoglutarate/2-oxoacid ferredoxin oxidoreductase subunit beta: GXP74_04285, GXP74_26515.
2-Oxoglutarate => Succinyl-CoA. 2-Oxoglutarate + CoA + NAD+ <=> Succinyl-CoA + CO2 + NADH + H+ (R08549, EC 1.2.1.105). Catalysed by dihydrolipoyl dehydrogenase: lpdA (GXP74_09815), lpdA (GXP74_24930); 2-oxoglutarate dehydrogenase E2 component (dihydrolipoamide succinyltransferase): GXP74_18160; multifunctional 2-oxoglutarate metabolism enzyme: GXP74_34440.
2-Oxoadipate => Glutaryl-CoA. 2-Oxoadipate + CoA + NAD+ <=> Glutaryl-CoA + CO2 + NADH + H+ (R01933, EC 1.2.1.-). Catalysed by dihydrolipoyl dehydrogenase: lpdA; 2-oxoglutarate dehydrogenase E2 component (dihydrolipoamide succinyltransferase): GXP74_18160.
Pyruvate => Acetyl-CoA. Pyruvate + CoA + NAD+ <=> Acetyl-CoA + CO2 + NADH + H+ (R00209, EC 1.2.1.104). Catalysed by pyruvate dehydrogenase E1 component: aceE (GXP74_08500); dihydrolipoyl dehydrogenase: lpdA; pyruvate dehydrogenase E2 component (dihydrolipoyllysine-residue acetyltransferase): sucB (GXP74_09810).
Pyruvate => Acetyl-CoA. 2 Reduced ferredoxin + Acetyl-CoA + CO2 + 2 H+ <=> 2 Oxidized ferredoxin + Pyruvate + CoA (R01196, EC 1.2.7.11). Catalysed by 2-oxoglutarate/2-oxoacid ferredoxin oxidoreductase subunit alpha: GXP74_04280, GXP74_26510; 2-oxoglutarate/2-oxoacid ferredoxin oxidoreductase subunit beta: GXP74_04285, GXP74_26515.
3-Methyl-2-oxobutanoic acid => 2-Methylpropanoyl-CoA. 3-Methyl-2-oxobutanoic acid + CoA + NAD+ <=> 2-Methylpropanoyl-CoA + CO2 + NADH + H+ (R01210, EC 1.2.1.25). Catalysed by 2-oxoisovalerate dehydrogenase E1 component subunit alpha: pdhA (GXP74_00220), pdhA (GXP74_39240); 2-oxoisovalerate dehydrogenase E1 component subunit beta: GXP74_00215, GXP74_39245; dihydrolipoyl dehydrogenase: lpdA; 2-oxoisovalerate dehydrogenase E2 component (dihydrolipoyl transacylase): GXP74_00210, GXP74_39250.
2-Oxobutanoate <=> (S)-2-Aminobutanoate. (S)-2-Aminobutanoate + 2-Oxoglutarate <=> 2-Oxobutanoate + L-Glutamate (R10991, EC 2.6.1.42). Catalysed by branched-chain amino acid aminotransferase: GXP74_13945, GXP74_33255.
(S)-3-Methyl-2-oxopentanoic acid => (S)-2-Methylbutanoyl-CoA. (S)-3-Methyl-2-oxopentanoic acid + CoA + NAD+ <=> (S)-2-Methylbutanoyl-CoA + CO2 + NADH + H+ (R03171, EC 1.2.1.25). Catalysed by 2-oxoisovalerate dehydrogenase E1 component subunit alpha: pdhA; 2-oxoisovalerate dehydrogenase E1 component subunit beta: GXP74_00215, GXP74_39245; dihydrolipoyl dehydrogenase: lpdA; 2-oxoisovalerate dehydrogenase E2 component (dihydrolipoyl transacylase): GXP74_00210, GXP74_39250.
Oxaloacetate <=> L-Aspartate. L-Aspartate + 2-Oxoglutarate <=> Oxaloacetate + L-Glutamate (R00355, EC 2.6.1.1). Catalysed by aspartate aminotransferase: GXP74_35450.
alpha-Isopropylmalate => (2R,3S)-3-Isopropylmalate. (2R,3S)-3-Isopropylmalate <=> alpha-Isopropylmalate (R10170, EC 4.2.1.33). Catalysed by 3-isopropylmalate/(R)-2-methylmalate dehydratase large subunit: GXP74_02195, GXP74_11895, leuC; 3-isopropylmalate/(R)-2-methylmalate dehydratase small subunit: GXP74_02190, GXP74_11900, leuD.
(2R,3S)-3-Isopropylmalate => 4-Methyl-2-oxopentanoate. (2R,3S)-3-Isopropylmalate + NAD+ <=> 4-Methyl-2-oxopentanoate + CO2 + NADH + H+ (R10052, EC 1.1.1.85). Catalysed by 3-isopropylmalate dehydrogenase: GXP74_33260.
4-Methyl-2-oxopentanoate <=> L-Leucine. L-Leucine + 2-Oxoglutarate <=> 4-Methyl-2-oxopentanoate + L-Glutamate (R01090, EC 2.6.1.42). Catalysed by branched-chain amino acid aminotransferase: GXP74_13945, GXP74_33255.
4-Methyl-2-oxopentanoate => 3-Methylbutanoyl-CoA. 4-Methyl-2-oxopentanoate + CoA + NAD+ <=> 3-Methylbutanoyl-CoA + CO2 + NADH + H+ (R01651, EC 1.2.1.25). Catalysed by 2-oxoisovalerate dehydrogenase E1 component subunit alpha: pdhA; 2-oxoisovalerate dehydrogenase E1 component subunit beta: GXP74_00215, GXP74_39245; dihydrolipoyl dehydrogenase: lpdA; 2-oxoisovalerate dehydrogenase E2 component (dihydrolipoyl transacylase): GXP74_00210, GXP74_39250.
2-(2'-Methylthio)ethylmalic acid <=> 3-(2'-Methylthio)ethylmalic acid (R08620, EC 4.2.1.170). Catalysed by 3-isopropylmalate/(R)-2-methylmalate dehydratase large subunit: GXP74_02195, GXP74_11895, leuC.
Links 2-Oxo-5-methylthiopentanoic acid and Homomethionine. 2-Oxo-5-methylthiopentanoic acid + L-Amino acid <=> Homomethionine + 2-Oxo acid (R08622, EC 2.6.1.-). Catalysed by branched-chain amino acid aminotransferase: GXP74_13945, GXP74_33255.
2-(3'-Methylthio)propylmalic acid <=> 3-(3'-Methylthio)propylmalic acid (R08624, EC 4.2.1.170). Catalysed by 3-isopropylmalate/(R)-2-methylmalate dehydratase large subunit: GXP74_02195, GXP74_11895, leuC.
Links 2-Oxo-6-methylthiohexanoic acid and Dihomomethionine. 2-Oxo-6-methylthiohexanoic acid + L-Amino acid <=> Dihomomethionine + 2-Oxo acid (R08626, EC 2.6.1.-). Catalysed by branched-chain amino acid aminotransferase: GXP74_13945, GXP74_33255.
2-(4'-Methylthio)butylmalic acid <=> 3-(4'-Methylthio)butylmalic acid (R08628, EC 4.2.1.170). Catalysed by 3-isopropylmalate/(R)-2-methylmalate dehydratase large subunit: GXP74_02195, GXP74_11895, leuC.
2-(5'-Methylthio)pentylmalic acid <=> 3-(5'-Methylthio)pentylmalic acid (R08634, EC 4.2.1.170). Catalysed by 3-isopropylmalate/(R)-2-methylmalate dehydratase large subunit: GXP74_02195, GXP74_11895, leuC.
2-(6'-Methylthio)hexylmalic acid <=> 3-(6'-Methylthio)hexylmalic acid (R08641, EC 4.2.1.170). Catalysed by 3-isopropylmalate/(R)-2-methylmalate dehydratase large subunit: GXP74_02195, GXP74_11895, leuC.
2-(7'-Methylthio)heptylmalic acid <=> 3-(7'-Methylthio)heptylmalic acid (R08645, EC 4.2.1.170). Catalysed by 3-isopropylmalate/(R)-2-methylmalate dehydratase large subunit: GXP74_02195, GXP74_11895, leuC.

The pathway described above: 2-Oxocarboxylic acid metabolism - Streptacidiphilus sp. P02-A3a
KEGG pathway strh01210
Class: Pathway map

Modules complete in this genome
Valine/isoleucine biosynthesis, pyruvate => valine / 2-oxobutanoate => isoleucine (M00019)
Ornithine biosynthesis, glutamate => ornithine (M00028)
Citrate cycle, first carbon oxidation, oxaloacetate => 2-oxoglutarate (M00010)
Citrate cycle, second carbon oxidation, 2-oxoglutarate => oxaloacetate (M00011)
Leucine biosynthesis, 2-oxoisovalerate => 2-oxoisocaproate (M00432)
Pyruvate oxidation, pyruvate => acetyl-CoA (M00307)
